Pathway: Novobiocin biosynthesis - Thermus thermophilus HB8
KEGG pathway ttj00401
Organism: Thermus thermophilus HB8 (Prokaryotes > Bacteria > Deinococcota > Thermus)
Derived from the reference map by orthology, which does not show that the pathway is active here.
Class: Metabolism > Biosynthesis of other secondary metabolites

[Reactions]
* L-Tyrosine <=> 3-(4-Hydroxyphenyl)pyruvate. L-Tyrosine + 2-Oxoglutarate <=> 3-(4-Hydroxyphenyl)pyruvate + L-Glutamate (R00734, EC 2.6.1.1, 2.6.1.9). Catalysed by aspartate aminotransferase: TTHA0046; histidinol-phosphate aminotransferase: TTHB065, TTHA0428.
* Prephenate => 3-(4-Hydroxyphenyl)pyruvate. Prephenate + NAD+ <=> 3-(4-Hydroxyphenyl)pyruvate + CO2 + NADH + H+ (R01728, EC 1.3.1.12). Catalysed by prephenate dehydrogenase: TTHA0799.
